A KEGG organism pathway
Organism: Herbaspirillum sp. DW155 (Prokaryotes > Bacteria > Betaproteobacteria > Herbaspirillum)
Genes are placed on KEGG's reference pathway by orthology. The organism may not use every step.

[Reactions]
  L-Aspartate => 4-Phospho-L-aspartate. ATP + L-Aspartate <=> ADP + 4-Phospho-L-aspartate (R00480, EC 2.7.2.4). Catalysed by aspartate kinase: HBDW_20740.
  Sulfate => Adenylyl sulfate. ATP + Sulfate <=> Diphosphate + Adenylyl sulfate (R00529, EC 2.7.7.4). Catalysed by sulfate adenylyltransferase subunit 1: HBDW_32120; sulfate adenylyltransferase subunit 2: cysD (HBDW_32110).
  Pyruvate + L-Aspartate 4-semialdehyde => (2S,4S)-4-Hydroxy-2,3,4,5-tetrahydrodipicolinate. L-Aspartate 4-semialdehyde + Pyruvate <=> (2S,4S)-4-Hydroxy-2,3,4,5-tetrahydrodipicolinate + H2O (R10147, EC 4.3.3.7). Catalysed by 4-hydroxy-tetrahydrodipicolinate synthase: HBDW_25070, dapA (HBDW_33780), dapA (HBDW_47370).
  (2S,4S)-4-Hydroxy-2,3,4,5-tetrahydrodipicolinate => 2,3,4,5-Tetrahydrodipicolinate. 2,3,4,5-Tetrahydrodipicolinate + NAD+ + H2O <=> (2S,4S)-4-Hydroxy-2,3,4,5-tetrahydrodipicolinate + NADH + H+ (R04198, EC 1.17.1.8). Catalysed by 4-hydroxy-tetrahydrodipicolinate reductase: dapB (HBDW_05830).
  (2S,4S)-4-Hydroxy-2,3,4,5-tetrahydrodipicolinate => 2,3,4,5-Tetrahydrodipicolinate. 2,3,4,5-Tetrahydrodipicolinate + NADP+ + H2O <=> (2S,4S)-4-Hydroxy-2,3,4,5-tetrahydrodipicolinate + NADPH + H+ (R04199, EC 1.17.1.8). Catalysed by 4-hydroxy-tetrahydrodipicolinate reductase: dapB.

[Other genes on the map]
  asd (HBDW_33980): (GenBank) aspartate-semialdehyde dehydrogenase [K00133; EC 1.2.1.11]

This pathway is Monobactam biosynthesis - Herbaspirillum sp. DW155.
KEGG pathway hew00261
Class: Metabolism > Biosynthesis of other secondary metabolites
